Lactobacillus buchneri CD034 (Tjmoutinho/Lactobacillus): Propanoate metabolism
Organism: Lentilactobacillus buchneri subsp. silagei CD034
7 reactions and 9 genes.
The model file names no subsystems; reactions are grouped by the subsystem or pathway that their identifiers have in BiGG, VMH, KEGG or MetaCyc, so a group may be only a fragment of its pathway.

- Pyruvate + D-methylmalonyl-CoA <-> Oxaloacetate + Propionyl-CoA in the cytosol. (S)-2-Methyl-3-oxopropanoyl-CoA:pyruvate carboxyltransferase (EC 2.1.3.1), encoded by 1071400_._3_._peg_._306.
- Pyruvate + Malonyl-CoA <-> Acetyl-CoA + Oxaloacetate in the cytosol. Malonyl-CoA:pyruvate carboxytransferase (EC 2.1.3.1), encoded by 1071400_._3_._peg_._306.
- Phosphate + Propionyl-CoA <-> CoA + Propionyl phosphate in the cytosol. propanoyl-CoA:phosphate propanoyltransferase (EC 2.3.1.-, 2.3.1.222, 2.3.1.8), encoded by 1071400_._3_._peg_._1384.
- ATP + Propionate <-> ADP + Propionyl phosphate in the cytosol. ATP:propanoate phosphotransferase (EC 2.7.2.1, 2.7.2.15), encoded by 1071400_._3_._peg_._1042 or 1071400_._3_._peg_._2119.
- NADP + CoA + 3-Oxopropanoate <-> NADPH + H+ + Malonyl-CoA in the cytosol. 3-oxopropanoate:NADP+ oxidoreductase (CoA-malonylating) (EC 1.2.1.-, 1.2.1.18, 1.2.1.75), encoded by 1071400_._3_._peg_._1986.
- NADH + H+ + Propanal <-> NAD + Optal in the cytosol. Propane-1,3-diol:NAD+ 1-oxidoreductase (EC 1.1.1.1, 1.1.1.202), encoded by 1071400_._3_._peg_._673.
- NAD + 2-Hydroxybutyrate <-> NADH + H+ + 2-Oxobutyrate in the cytosol. 2-Hydroxybutyrate:NAD+ oxidoreductase (EC 1.1.1.27), encoded by 1071400_._3_._peg_._1568 or 1071400_._3_._peg_._315 or 1071400_._3_._peg_._317.